Valine, leucine and isoleucine biosynthesis in Prochlorococcus marinus (strain SARG / CCMP1375 / SS120)
Subsystem of Path2Models BMID000000140335, a genome-scale metabolic model of Prochlorococcus marinus (strain SARG / CCMP1375 / SS120). It holds 24 reactions and 10 genes.
The model assigns no subsystems; reactions are grouped by the KEGG pathway of their KEGG reaction, so a group may be only a fragment of its pathway. Arrows are two-way because the pipeline did not curate directions.

reaction | equation | compartment | EC | gene rule | PMID
MNXR15483_i: R03898 | H2O + citraconate(2-) <=> D-erythro-3-methylmalate(2-) | intracellular | 4.2.1.35 | Pro0287 or Pro0288 | -
MNXR14719_i: (2R,3S)-3-methylmalate:NAD+ oxidoreductase | NADH(2-) + CO(2) + 2-oxobutanoate <=> D-erythro-3-methylmalate(2-) + NAD(+) | intracellular | 1.1.1.85, 1.1.1.n5 | Pro0862 | -
MNXR3132_i: 3-Isopropylmalate:NAD+ oxidoreductase | H(+) + NADH(2-) + (2S)-2-isopropyl-3-oxosuccinate(2-) <=> NAD(+) + (2R,3S)-3-isopropylmalate(2-) | intracellular | 1.1.1.85 | Pro0862 | -
MNXR3133_i: 3-Isopropylmalate hydro-lyase | (2R,3S)-3-isopropylmalate(2-) <=> 2-isopropylmaleate(2-) + H2O | intracellular | 4.2.1.33 | Pro0287 or Pro0288 | -
MNXR3134_i: 2-Isopropylmalate hydro-lyase | (2S)-2-isopropylmalate(2-) <=> 2-isopropylmaleate(2-) + H2O | intracellular | 4.2.1.33 | Pro0287 or Pro0288 | -
MNXR5732_i: L-leucine:NAD+ oxidoreductase (deaminating) | H(+) + NADH(2-) + NH4(+) + 4-methyl-2-oxopentanoate <=> L-leucine zwitterion + H2O + NAD(+) | intracellular | 1.4.1.9 | Pro0958 | -
MNXR31792_i: L-Leucine:2-oxoglutarate aminotransferase | 4-methyl-2-oxopentanoate + L-glutamate <=> L-leucine zwitterion + 2-oxoglutarate | intracellular | 2.6.1.42, 2.6.1.6, 2.6.1.67 | Pro0958 | -
MNXR32586_i: L-Valine:2-oxoglutarate aminotransferase | 3-methyl-2-oxobutanoate + L-glutamate <=> L-valine zwitterion + 2-oxoglutarate | intracellular | 2.6.1.42, 2.6.1.6 | Pro0958 | -
MNXR31743_i: L-Isoleucine:2-oxoglutarate aminotransferase | 2-oxoglutarate + L-isoleucine zwitterion <=> (S)-3-methyl-2-oxovalerate + L-glutamate | intracellular | 2.6.1.42, 2.6.1.67 | Pro0958 | -
MNXR1536_i: (R)-2,3-Dihydroxy-3-methylpentanoate hydro-lyase | H2O + (S)-3-methyl-2-oxovalerate <=> (2R,3R)-2,3-dihydroxy-3-methylpentanoate | intracellular | 4.2.1.9 | Pro0847 | -
MNXR15892_i: (R)-2,3-Dihydroxy-3-methylpentanoate:NADP+ oxidoreductase (isomerizing) | H(+) + (R)-3-hydroxy-3-methyl-2-oxopentanoate + NADPH <=> (2R,3R)-2,3-dihydroxy-3-methylpentanoate + NADP(+) | intracellular | 1.1.1.86 | Pro1389 | -
MNXR15675_i: (R)-2,3-Dihydroxy-3-methylbutanoate:NADP+ oxidoreductase (isomerizing) | H(+) + 3-hydroxy-3-methyl-2-oxobutanoate + NADPH <=> NADP(+) + 2,3-dihydroxy-3-methylbutanoate | intracellular | 1.1.1.86 | Pro1389 | -
MNXR1535_i: 2,3-Dihydroxy-3-methylbutanoate hydro-lyase | 2,3-dihydroxy-3-methylbutanoate <=> H2O + 3-methyl-2-oxobutanoate | intracellular | 4.2.1.9 | Pro0847 | -
MNXR3135_i: acetyl-CoA:3-methyl-2-oxobutanoate C-acetyltransferase (thioester-hydrolysing, carboxymethyl-forming) | H2O + acetyl-CoA(4-) + 3-methyl-2-oxobutanoate <=> H(+) + CoA + (2S)-2-isopropylmalate(2-) | intracellular | 2.3.3.13, 4.1.3.12 | Pro1134 | -
MNXR5342_i: L-Valine:pyruvate aminotransferase | 3-methyl-2-oxobutanoate + L-alanine zwitterion <=> L-valine zwitterion + pyruvate | intracellular | 2.6.1.66 | Pro0958 | -
MNXR385_i: pyruvate:2-oxobutanoate acetaldehydetransferase (decarboxylating) | H(+) + 2-oxobutanoate + pyruvate <=> (S)-2-hydroxy-2-ethyl-3-oxobutanoate + CO(2) | intracellular | 2.2.1.6, 4.1.3.18 | Pro0526 or Pro1251 | -
MNXR15893_i: (S)-2-Aceto-2-hydroxybutanoate:NADP+ oxidoreductase (isomerizing) | (S)-2-hydroxy-2-ethyl-3-oxobutanoate <=> (R)-3-hydroxy-3-methyl-2-oxopentanoate | intracellular | 1.1.1.86, 5.4.99.3 | Pro1389 | -
MNXR392_i: pyruvate:pyruvate acetaldehydetransferase (decarboxylating) | H(+) + 2 pyruvate <=> CO(2) + 2-acetyllactate | intracellular | 2.2.1.6, 4.1.3.18 | Pro0526 or Pro1251 | -
MNXR6714_i: 2-Acetolactate methylmutase | 3-hydroxy-3-methyl-2-oxobutanoate <=> 2-acetyllactate | intracellular | 1.1.1.86, 5.4.99.3 | Pro1389 | -
MNXR3962_i: R01652 | H(+) + (2S)-2-isopropyl-3-oxosuccinate(2-) <=> CO(2) + 4-methyl-2-oxopentanoate | intracellular | 1.1.1.85 | Pro0862 | -
MNXR14818_i: L-Valine:NAD+ oxidoreductase(deaminating) | H(+) + NADH(2-) + NH4(+) + 3-methyl-2-oxobutanoate <=> L-valine zwitterion + H2O + NAD(+) | intracellular | 1.4.1.23, 1.4.1.9 | Pro0958 | -
MNXR14982_i: L-Isoleucine:NAD+ oxidoreductase(deaminating) | H2O + L-isoleucine zwitterion + NAD(+) <=> H(+) + NADH(2-) + NH4(+) + (S)-3-methyl-2-oxovalerate | intracellular | 1.4.1.9 | Pro0958 | -
MNXR5058_i: L-threonine ammonia-lyase (2-oxobutanoate-forming) | NH4(+) + 2-oxobutanoate <=> L-threonine zwitterion | intracellular | 4.3.1.19 | Pro0927 | -
MNXR7636_i: (R)-2-Methylmalate hydro-lyase | H2O + citraconate(2-) <=> D-citramalate(2-) | intracellular | 4.2.1.35 | Pro0287 or Pro0288 | -

Genes: Pro0927, Pro0958, Pro0287, Pro0288, Pro0862, Pro1389, Pro1134, Pro0847, Pro0526, Pro1251